One subsystem of SRR9220536.asm1 (Gibbons-Lab/2021_microbiome_course_data), a genome-scale metabolic model of an organism or community that the file does not name: 10 reactions and 8 genes.
The model file names no subsystems; reactions are grouped by the subsystem or pathway that their identifiers have in BiGG, VMH, KEGG or MetaCyc, so a group may be only a fragment of its pathway.

reaction | equation | compartment | EC | gene rule | PMID
6-phospho-beta-galactosidase | H2O + Lactose-6-phosphate <-> D-Galactose 6-phosphate + Beta-D-Glucose | cytosol | - | k141_137_284 | -
ATP D-glucose 6-phosphotransferase | ATP + Beta-D-Glucose -> ADP + Beta D glucose 6 phosphate + H+ | cytosol | - | k141_155_199 | -
Arbutin 6-phosphate glucohydrolase | Arbutin 6-phosphate + H2O -> Beta D glucose 6 phosphate + Hydroquinone | cytosol | - | k141_137_84 | -
Acetate CoA ligase AMP-forming | Acetate + ATP -> Acetyl adenylate + Diphosphate | cytosol | - | k141_65_193 | -
Acetyl adenylate CoA ligase AMP-forming | Acetyl adenylate + CoA <-> Acetyl-CoA + AMP | cytosol | - | k141_65_193 | -
Hexokinase (D-glucose:ATP) | ATP + D-Glucose -> ADP + D-Glucose 6-phosphate + H+ | cytosol | - | k141_155_199 | -
Hexokinase (D-fructose:ATP) | ATP + D-Fructose -> ADP + D-Fructose 6-phosphate + H+ | cytosol | - | k141_70_99 | -
NAD synthase (nh3) | ATP + Deamino-NAD+ + Ammonium -> AMP + NAD+ + Diphosphate + H+ | cytosol | - | k141_65_129 | -
Ribokinase reversible | ATP + D-Ribose -> ADP + Alpha-D-Ribose 5-phosphate + H+ | cytosol | - | k141_111_87 | -
Tagatose-6-phosphate kinase | ATP + D-Tagatose 6-phosphate -> ADP + D-Tagatose 1,6-biphosphate + H+ | cytosol | - | k141_70_101 | -

Genes: k141_137_284, k141_65_193, k141_137_84, k141_155_199, k141_70_99, k141_65_129, k141_111_87, k141_70_101

Subsystem: Carbohydrate Metabolism